C_difficile_630 (cumbof/muODE): 3,4,6-trichlorocatechol degradation
Organism: an organism or community that the file does not name
3 reactions and 1 gene.

- H+ + NADH + Maleylacetate => NAD + 3-Oxoadipate in the cytosol. 3-oxoadipate:NAD+ oxidoreductase (EC 1.3.1.32), encoded by NC_009089_1_594.
- H+ + NADPH + Maleylacetate => NADP + 3-Oxoadipate in the cytosol. 3-oxoadipate:NADP+ oxidoreductase (EC 1.3.1.32), encoded by NC_009089_1_594.
- H+ + NADH + 5-Methylmaleylacetate => NAD + 2-Methyl-3-oxoadipate in the cytosol. maleylacetate reductase (EC 1.3.1.32), encoded by NC_009089_1_594.